EMBL GEMs Bacillus thuringiensis serovar konkukian str 97 27: Threonine and Lysine Metabolism
Organism: Bacillus thuringiensis serovar konkukian str 97 27
13 reactions and 19 genes.
The model file names no subsystems; reactions are grouped by the subsystem or pathway that their identifiers have in BiGG, VMH, KEGG or MetaCyc, so a group may be only a fragment of its pathway.

1. Aspartate kinase, EC 2.7.2.4
   L-Aspartate + ATP <-> 4-Phospho-L-aspartate + ADP  (cytosol)
   Genes: YP_035990.1 or YP_037861.1

2. Aspartate-semialdehyde dehydrogenase, EC 1.2.1.11
   L-Aspartate 4-semialdehyde + NADP+ + Phosphate <-> 4-Phospho-L-aspartate + H+ + NADPH  (cytosol)
   Genes: YP_037862.1

3. Homoserine dehydrogenase (NADPH), EC 1.1.1.3
   L-Homoserine + NADP+ <-> L-Aspartate 4-semialdehyde + H+ + NADPH  (cytosol)
   Genes: YP_036714.1 or YP_039395.1

4. Dihydrodipicolinate synthase
   L-Aspartate 4-semialdehyde + Pyruvate -> 2,3-Dihydrodipicolinate + H+ + 2 H2O  (cytosol)
   Genes: YP_036917.1 or YP_037860.1

5. Dihydrodipicolinate reductase (NADPH), EC 1.3.1.26
   2,3-Dihydrodipicolinate + H+ + NADPH -> NADP+ + 2,3,4,5-Tetrahydrodipicolinate  (cytosol)
   Genes: YP_035748.1

6. Tetrahydrodipicolinate succinylase, EC 2.3.1.117
   H2O + Succinyl-CoA + 2,3,4,5-Tetrahydrodipicolinate -> CoA + N-Succinyl-2-L-amino-6-oxoheptanedioate  (cytosol)
   Genes: YP_039147.1

7. Succinyldiaminopimelate transaminase, EC 2.6.1.17
   2-Oxoglutarate + N-Succinyl-LL-2,6-diaminoheptanedioate <-> L-Glutamate + N-Succinyl-2-L-amino-6-oxoheptanedioate  (cytosol)
   Genes: YP_036974.1 or YP_037087.1

8. Homoserine kinase, EC 2.7.1.39
   ATP + L-Homoserine -> ADP + H+ + O-Phospho-L-homoserine  (cytosol)
   Genes: YP_036133.1

9. Threonine synthase, EC 4.2.3.1
   H2O + O-Phospho-L-homoserine -> Phosphate + L-Threonine  (cytosol)
   Genes: YP_036132.1

10. Succinyl-diaminopimelate desuccinylase, EC 3.5.1.18
   H2O + N-Succinyl-LL-2,6-diaminoheptanedioate -> LL-2,6-Diaminoheptanedioate + Succinate  (cytosol)
   Genes: YP_036407.1 or YP_038210.1 or YP_038750.1

11. Diaminopimelate epimerase, EC 5.1.1.7
   LL-2,6-Diaminoheptanedioate <-> Meso-2,6-Diaminoheptanedioate  (cytosol)
   Genes: YP_038958.1

12. Diaminopimelate decarboxylase, EC 4.1.1.20
   Meso-2,6-Diaminoheptanedioate + H+ -> CO2 + L-Lysine  (cytosol)
   Genes: YP_035636.1

13. Lysine decarboxylase, EC 4.1.1.18
   H+ + L-Lysine -> 1,5-Diaminopentane + CO2  (cytosol)
   Genes: YP_034383.1

Genes: YP_037862.1, YP_035990.1, YP_037861.1, YP_035636.1, YP_038958.1, YP_035748.1, YP_036917.1, YP_037860.1, YP_036714.1, YP_039395.1, YP_036133.1, YP_034383.1, YP_036407.1, YP_038210.1, YP_038750.1, YP_036974.1, YP_037087.1, YP_039147.1, YP_036132.1